One subsystem of AGORA2 Enterococcus faecium 9731352 4, a genome-scale metabolic model of Enterococcus faecium 9731352 4, version 2.01: 24 reactions and 22 genes.

1. Deoxyribokinase, EC 2.7.1.15
   ATP + 2-deoxy-D-ribose → 2-deoxy-D-ribose 5-phosphate(2-) + ADP + proton  (cytosol)
   Genes: SGE_RS05345
   Rhea 30874; KEGG R02750; MetaNetX MNXR97781

2. 2-Deoxy-D-ribose-5-phosphate acetaldehyde-lyase, EC 4.1.2.4
   2-deoxy-D-ribose 5-phosphate(2-) ⇌ Acetaldehyde + Glyceraldehyde 3-phosphate  (cytosol)
   Genes: SGE_RS03600
   MetaNetX MNXR50871

3. Transaldolase, EC 2.2.1.2
   Glyceraldehyde 3-phosphate + Sedoheptulose 7-phosphate ⇌ D-Erythrose 4-phosphate + D-Fructose 6-phosphate  (cytosol)
   Genes: 1157432.3.1046_41.peg
   KEGG R01827; MetaNetX MNXR104715

4. Sedoheptulose 1,7-bisphosphate D-glyceraldehyde-3-phosphate-lyase, EC 4.1.2.13
   Sedoheptulose 1,7-bisphosphate ⇌ Dihydroxyacetone phosphate + D-Erythrose 4-phosphate  (cytosol)
   Genes: SGE_RS04955 or SGE_RS05940
   MetaNetX MNXR2186

5. Transketolase, EC 2.2.1.1
   D-Erythrose 4-phosphate + D-xylulose 5-phosphate(2-) ⇌ D-Fructose 6-phosphate + Glyceraldehyde 3-phosphate  (cytosol)
   Genes: 1157432.3.1248_42.peg
   KEGG R01830; MetaNetX MNXR104869

6. Transketolase, EC 2.2.1.1
   alpha-D-Ribose 5-phosphate + D-xylulose 5-phosphate(2-) ⇌ Glyceraldehyde 3-phosphate + Sedoheptulose 7-phosphate  (cytosol)
   Genes: 1157432.3.1248_42.peg
   MetaNetX MNXR104868

7. ATPSedoheptulose 7-phosphate 1-phosphotransferase, EC 2.7.1.11
   ATP + Sedoheptulose 7-phosphate → ADP + proton + Sedoheptulose 1,7-bisphosphate  (cytosol)
   Genes: SGE_RS07025
   MetaNetX MNXR4174

8. 2-Deoxy-D-Ribose 1-Phosphate 1, 5-Phosphomutase Ec:5.4.2.7
   2-Deoxy-D-ribose 1-phosphate ⇌ 2-deoxy-D-ribose 5-phosphate(2-)  (cytosol)
   Genes: SGE_RS03630
   MetaNetX MNXR4396

9. beta-D-Glucose-6-phosphateNADP+ 1-oxoreductase, EC 1.1.1.49
   beta-D-glucose 6-phosphate + Nicotinamide adenine dinucleotide phosphate ⇌ 6-phospho-D-glucono-1,5-lactone + proton + Nicotinamide adenine dinucleotide phosphate - reduced  (cytosol)
   Genes: 1157432.3.621_46.peg
   MetaNetX MNXR2456

10. 6-Phosphogluconolactonase, EC 3.1.1.31
   6-phospho-D-glucono-1,5-lactone + Water → 6-Phospho-D-gluconate + proton  (cytosol)
   Genes: 1157432.3.2337_32.peg
   Rhea 12559; KEGG R02035; MetaNetX MNXR102539

11. Phosphogluconate Dehydrogenase, EC 1.1.1.351, 1.1.1.44
   6-Phospho-D-gluconate + Nicotinamide adenine dinucleotide phosphate → Carbon dioxide + Nicotinamide adenine dinucleotide phosphate - reduced + D-ribulose 5-phosphate(2-)  (cytosol)
   Genes: 1157432.3.1057_18.peg or 1157432.3.757_18.peg
   Rhea 10119; KEGG R01528; MetaNetX MNXR100389

12. Ribulose 5-Phosphate 3-Epimerase, EC 5.1.3.1
   D-ribulose 5-phosphate(2-) ⇌ D-xylulose 5-phosphate(2-)  (cytosol)
   Genes: SGE_RS15455
   KEGG R01529; MetaNetX MNXR104083

13. D-Xylulose 5-phosphate D-glyceraldehyde-3-phosphate-lyase, EC 4.1.2.22
   hydrogenphosphate + D-xylulose 5-phosphate(2-) → Acetyl phosphate + Glyceraldehyde 3-phosphate + Water  (cytosol)
   Genes: SGE_RS07670
   MetaNetX MNXR79509

14. Ribose-5-Phosphate Isomerase, EC 5.3.1.6
   alpha-D-Ribose 5-phosphate ⇌ D-ribulose 5-phosphate(2-)  (cytosol)
   Genes: 1157432.3.60_39.peg
   MetaNetX MNXR104084

15. glucose 6-phosphate dehydrogenase
   D-Glucose 6-phosphate + Nicotinamide adenine dinucleotide phosphate → 6-phospho-D-glucono-1,5-lactone + proton + Nicotinamide adenine dinucleotide phosphate - reduced  (cytosol)
   Genes: 1157432.3.621_46.peg

16. gluconokinase, EC 2.7.1.12
   ATP + D-gluconate → 6-Phospho-D-gluconate + ADP + proton  (cytosol)
   Genes: SGE_RS15875
   Rhea 19436; KEGG R01737; MetaNetX MNXR100390

17. beta-D-Glucose:NAD+ 1-oxoreductase, EC 1.1.1.47
   beta D-glucose + Nicotinamide adenine dinucleotide ⇌ Gluconolactone + proton + Nicotinamide adenine dinucleotide - reduced  (cytosol)
   Genes: 1157432.3.1077_16.peg or 1157432.3.888_16.peg
   MetaNetX MNXR14840

18. beta-D-Glucose:NADP+ 1-oxoreductase, EC 1.1.1.47
   beta D-glucose + Nicotinamide adenine dinucleotide phosphate ⇌ Gluconolactone + proton + Nicotinamide adenine dinucleotide phosphate - reduced  (cytosol)
   Genes: 1157432.3.1077_16.peg or 1157432.3.888_16.peg
   MetaNetX MNXR6068

19. Phosphopentomutase, EC 5.4.2.-, 5.4.2.2, 5.4.2.7
   alpha-D-Ribose 1-phosphate ⇌ alpha-D-Ribose 5-phosphate  (cytosol)
   Genes: SGE_RS03630
   MetaNetX MNXR103115

20. Phosphoribosylpyrophosphate Synthetase, EC 2.7.6.1
   ATP + alpha-D-Ribose 5-phosphate ⇌ AMP + proton + 5-Phospho-alpha-D-ribose 1-diphosphate  (cytosol)
   Genes: SGE_RS15535 or SGE_RS12635
   MetaNetX MNXR103215

21. Ribokinase, EC 2.7.1.15
   ATP + D-ribose → ADP + proton + alpha-D-Ribose 5-phosphate  (cytosol)
   Genes: SGE_RS05345
   MetaNetX MNXR103431

22. D-Ribulokinase, EC 2.7.1.47
   ATP + D-ribulose → ADP + proton + D-ribulose 5-phosphate(2-)  (cytosol)
   Genes: SGE_RS14640

23. L-ribulokinase (L-ribulose), EC 2.7.1.16
   ATP + L-Ribulose → ADP + proton + L-Ribulose 5-phosphate  (cytosol)
   Genes: SGE_RS14640
   MetaNetX MNXR5448

24. Xylulokinase, EC 2.7.1.17
   ATP + D-xylulose → ADP + proton + D-xylulose 5-phosphate(2-)  (cytosol)
   Genes: SGE_RS15785
   KEGG R01639; MetaNetX MNXR105255

Subsystem: Pentose phosphate pathway